One subsystem of ARA (lmarmiesse/TIMViz), a genome-scale metabolic model of Arabidopsis thaliana: 7 reactions and 17 genes.

reaction | equation | compartment | EC | gene rule | PMID
2.7.1.139-RXN | D-myo-inositol (1,3,4)-trisphosphate + ATP => H+ + ADP + D-myo-inositol (1,3,4,5)-tetrakisphosphate | cytosol | 2.7.1.159 | ITPK4 [AT2G43980] or AT4G33770 or AT4G08170 or GQT-1670 or GQT-39 or GQT-38 or ITPK1 [AT5G16760] or ITPK4 [AT2G43980] or AT4G33770 or AT4G08170 or GQT-1670 or GQT-39 or GQT-38 or ITPK1 [AT5G16760] | -
RXN-7184 | ATP + D-myo-inositol (1,3,4,5)-tetrakisphosphate => H+ + ADP + D-myo-inositol (1,3,4,5,6)-pentakisphosphate | cytosol | 2.7.1.151 | GQT-2129 or GQT-857 or GQT-856 or IPK2BETA [AT5G61760] or IPK2a [AT5G07370] or GQT-2129 or GQT-857 or GQT-856 or IPK2BETA [AT5G61760] or IPK2a [AT5G07370] | -
RXN-7163 | D-myo-inositol (1,3,4,5,6)-pentakisphosphate + ATP => H+ + ADP + 1D-myo-inositol 1,2,3,4,5,6-hexakisphosphate | cytosol | 2.7.1.158 | AT1G58643 or AT1G58936 or AT1G59312 or AT1G22100 or IPK1 [AT5G42810] or AT1G58643 or AT1G58936 or AT1G59312 or AT1G22100 or IPK1 [AT5G42810] or AT1G58643 or AT1G58936 or AT1G59312 or AT1G22100 or IPK1 [AT5G42810] or AT1G58643 or AT1G58936 or AT1G59312 or AT1G22100 or IPK1 [AT5G42810] or AT1G58643 or AT1G58936 or AT1G59312 or AT1G22100 or IPK1 [AT5G42810] or AT1G58643 or AT1G58936 or AT1G59312 or AT1G22100 or IPK1 [AT5G42810] | -
2.7.1.133-RXN | D-myo-inositol (1,3,4)-trisphosphate + ATP => H+ + ADP + D-myo-inositol (1,3,4,6)-tetrakisphosphate | cytosol | 2.7.1.159 | ITPK4 [AT2G43980] or AT4G33770 or AT4G08170 or GQT-1670 or GQT-39 or GQT-38 or ITPK1 [AT5G16760] or ITPK4 [AT2G43980] or AT4G33770 or AT4G08170 or GQT-1670 or GQT-39 or GQT-38 or ITPK1 [AT5G16760] or ITPK4 [AT2G43980] or AT4G33770 or AT4G08170 or GQT-1670 or GQT-39 or GQT-38 or ITPK1 [AT5G16760] | -
RXN-7185 | D-myo-inositol (1,3,4,6)-tetrakisphosphate + ATP => H+ + 1D-myo-inositol (1,2,3,4,6)-pentakisphosphate + ADP | cytosol | - | IPK1 [AT5G42810] | -
RXN-7186 | 1D-myo-inositol (1,2,3,4,6)-pentakisphosphate + ATP => H+ + ADP + 1D-myo-inositol 1,2,3,4,5,6-hexakisphosphate | cytosol | 2.7.1.140 | GQT-2129 or GQT-857 or GQT-856 or IPK2BETA [AT5G61760] or IPK2a [AT5G07370] | -
2.7.1.140-RXN | D-myo-inositol (1,3,4,6)-tetrakisphosphate + ATP => H+ + ADP + D-myo-inositol (1,3,4,5,6)-pentakisphosphate | cytosol | 2.7.1.140 | GQT-2129 or GQT-857 or GQT-856 or IPK2BETA [AT5G61760] or IPK2a [AT5G07370] or GQT-2129 or GQT-857 or GQT-856 or IPK2BETA [AT5G61760] or IPK2a [AT5G07370] or GQT-2129 or GQT-857 or GQT-856 or IPK2BETA [AT5G61760] or IPK2a [AT5G07370] | -

Genes: AT1G58643, AT1G58936, AT1G59312, AT1G22100, IPK1, GQT-2129, GQT-857, GQT-856, IPK2BETA, IPK2a, ITPK4, AT4G33770, AT4G08170, GQT-1670, GQT-39, GQT-38, ITPK1

Subsystem: lipid-dependent phytate biosynthesis II (via Ins(1,3,4)P-sub-3-/sub-)